# Riboflavin metabolism - Enterobacter sp. HNDS-6
KEGG pathway enth00740
Organism: Enterobacter sp. HNDS-6 (Prokaryotes > Bacteria > Enterobacteria > Enterobacter)
Derived from the reference map by orthology, which does not show that the pathway is active here.
Only part of this genome's gene assignments is listed here.
Class: Metabolism > Metabolism of cofactors and vitamins

## Reactions
- GTP => 2,5-Diamino-6-(5-phospho-D-ribosylamino)pyrimidin-4(3H)-one. GTP + 4 H2O <=> Formate + 2,5-Diamino-6-(5-phospho-D-ribosylamino)pyrimidin-4(3H)-one + 2 Orthophosphate (R00425, EC 3.5.4.25). Catalysed by GTP cyclohydrolase II: ribA (ABFI50_21210).
- 2,5-Diamino-6-(5-phospho-D-ribosylamino)pyrimidin-4(3H)-one => 5-Amino-6-(5'-phosphoribosylamino)uracil. 2,5-Diamino-6-(5-phospho-D-ribosylamino)pyrimidin-4(3H)-one + H2O <=> 5-Amino-6-(5'-phosphoribosylamino)uracil + Ammonia (R03459, EC 3.5.4.26). Catalysed by diaminohydroxyphosphoribosylaminopyrimidine deaminase / 5-amino-6-(5-phosphoribosylamino)uracil reductase: ribD (ABFI50_13970).
- 5-Amino-6-(5'-phosphoribosylamino)uracil => 5-Amino-6-(5'-phospho-D-ribitylamino)uracil. 5-Amino-6-(5'-phospho-D-ribitylamino)uracil + NADP+ <=> 5-Amino-6-(5'-phosphoribosylamino)uracil + NADPH + H+ (R03458, EC 1.1.1.193). Catalysed by diaminohydroxyphosphoribosylaminopyrimidine deaminase / 5-amino-6-(5-phosphoribosylamino)uracil reductase: ribD.
- 5-Amino-6-(5'-phospho-D-ribitylamino)uracil => 5-Amino-6-(1-D-ribitylamino)uracil. 5-Amino-6-(5'-phospho-D-ribitylamino)uracil + H2O <=> 5-Amino-6-(1-D-ribitylamino)uracil + Orthophosphate (R07280, EC 3.1.3.104). Catalysed by FMN hydrolase / 5-amino-6-(5-phospho-D-ribitylamino)uracil phosphatase: yigB (ABFI50_08230).
- 5-Amino-6-(1-D-ribitylamino)uracil + L-3,4-Dihydroxybutan-2-one 4-phosphate => 6,7-Dimethyl-8-(D-ribityl)lumazine. 5-Amino-6-(1-D-ribitylamino)uracil + L-3,4-Dihydroxybutan-2-one 4-phosphate <=> 6,7-Dimethyl-8-(D-ribityl)lumazine + 2 H2O + Orthophosphate (R04457, EC 2.5.1.78). Catalysed by 6,7-dimethyl-8-ribityllumazine synthase: ribE (ABFI50_13975).
- FMN => Riboflavin. FMN + H2O <=> Riboflavin + Orthophosphate (R00548, EC 3.1.3.102, 3.1.3.2). Catalysed by acid phosphatase (class B): aphA (ABFI50_10665); FMN hydrolase / 5-amino-6-(5-phospho-D-ribitylamino)uracil phosphatase: yigB.
- Riboflavin => Reduced riboflavin. Reduced riboflavin + NADP+ <=> Riboflavin + NADPH + H+ (R05707, EC 1.5.1.41). Catalysed by NAD(P)H-flavin reductase: fre (ABFI50_08055).
- FMN => Reduced FMN. Reduced FMN + NAD+ <=> FMN + NADH + H+ (R05705, EC 1.5.1.36, 1.5.1.41). Catalysed by flavin reductase (NADH): ABFI50_12005; NAD(P)H-flavin reductase: fre.
- Riboflavin => Reduced riboflavin. Reduced riboflavin + NAD+ <=> Riboflavin + NADH + H+ (R09750, EC 1.5.1.36, 1.5.1.41). Catalysed by flavin reductase (NADH): ABFI50_12005; NAD(P)H-flavin reductase: fre.
- FAD => FADH2. FADH2 + NAD+ <=> FAD + NADH + H+ (R09748, EC 1.5.1.36). Catalysed by flavin reductase (NADH): ABFI50_12005.
- Dimethylallyl diphosphate => Dimethylallyl phosphate. Dimethylallyl diphosphate + H2O <=> Dimethylallyl phosphate + Orthophosphate (R12896, EC 3.6.1.-). Catalysed by ADP-ribose diphosphatase: nudF (ABFI50_05710).
